One subsystem of SRR9220450.asm1 (Gibbons-Lab/2021_microbiome_course_data), a genome-scale metabolic model of an organism or community that the file does not name: 3 reactions and 5 genes.
The model file names no subsystems; reactions are grouped by the subsystem or pathway that their identifiers have in BiGG, VMH, KEGG or MetaCyc, so a group may be only a fragment of its pathway.

1. Cellulose synthase  UDP forming
   H2O [cytosol] + 4 UDPglucose [cytosol] -> Cellulose (n=4 repeating units) [periplasm] + 4 H+ [cytosol] + 4 UDP [cytosol]
   Genes: k141_30_153 and k141_30_154 and k141_30_156

2. Endo 1 4 D glucanase cellolose
   Cellulose (n=4 repeating units) + H2O -> 2 Cellobiose  (periplasm)
   Genes: k141_30_155

3. Beta glucosidase  periplasmic
   Cellobiose + H2O -> 2 D-Glucose  (periplasm)
   Genes: k141_96_119

Subsystem: Cell Envelope Biosynthesis, Cellulose Metabolism